# 2-Oxocarboxylic acid metabolism - Candidatus Methanoplasma termitum
KEGG pathway mear01210
Organism: Candidatus Methanoplasma termitum (Prokaryotes > Archaea > Thermoplasmatota > Methanoplasma)
The steps and any description are KEGG's general ones. This genome's genes are matched to them by orthology.
Class: Pathway map

2-Oxocarboxylic acids, also called 2-oxo acids and alpha-keto acids, are the most elementary set of metabolites that includes pyruvate (2-oxopropanoate), 2-oxobutanoate, oxaloacetate (2-oxosuccinate) and 2-oxoglutarate. This diagram illustrates the architecture of chain extension and modification reaction modules for 2-oxocarboxylic acids. The chain extension module RM001 is a tricarboxylic pathway where acetyl-CoA derived carbon is used to extend the chain length by one. The chain modification modules RM002 (including RM032) and RM033, together with a reductive amination step (RC00006 or RC00036), generate basic and branched-chain amino acids, respectively. The modification module RM030 is used in the biosynthesis of glucosinolates, a class of plant secondary metabolites, for conversion to oxime followed by addition of thio-glucose moiety. Furthermore, the chain extension from 2-oxoadipate to 2-oxosuberate is followed by coenzyme B biosynthesis in methonogenic archaea.

[Valine/isoleucine biosynthesis, pyruvate => valine / 2-oxobutanoate => isoleucine (module M00019, complete in this genome)]
(1) Pyruvate => (S)-2-Acetolactate. (S)-2-Acetolactate + CO2 <=> 2 Pyruvate (R00226, EC 2.2.1.6). Catalysed by acetolactate synthase I/II/III large subunit: iolD (Mpt1_c00920); acetolactate synthase I/III small subunit: Mpt1_c11510.
(2) (S)-2-Acetolactate <=> 3-Hydroxy-3-methyl-2-oxobutanoic acid (R05071, EC 1.1.1.86). Catalysed by ketol-acid reductoisomerase: ilvC (Mpt1_c00940).
(3) 3-Hydroxy-3-methyl-2-oxobutanoic acid => (R)-2,3-Dihydroxy-3-methylbutanoate. (R)-2,3-Dihydroxy-3-methylbutanoate + NADP+ <=> 3-Hydroxy-3-methyl-2-oxobutanoic acid + NADPH + H+ (R04440, EC 1.1.1.86). Catalysed by ketol-acid reductoisomerase: ilvC.
Alternative to steps 2-3: (S)-2-Acetolactate => (R)-2,3-Dihydroxy-3-methylbutanoate. (R)-2,3-Dihydroxy-3-methylbutanoate + NADP+ <=> (S)-2-Acetolactate + NADPH + H+ (R04439, EC 1.1.1.86). Catalysed by ketol-acid reductoisomerase: ilvC.
(4) (R)-2,3-Dihydroxy-3-methylbutanoate => 3-Methyl-2-oxobutanoic acid. (R)-2,3-Dihydroxy-3-methylbutanoate <=> 3-Methyl-2-oxobutanoic acid + H2O (R04441, EC 4.2.1.9). Catalysed by dihydroxy-acid dehydratase: ilvD (Mpt1_c00760).
(5) 3-Methyl-2-oxobutanoic acid <=> L-Valine. L-Valine + 2-Oxoglutarate <=> 3-Methyl-2-oxobutanoic acid + L-Glutamate (R01214, EC 2.6.1.42). Catalysed by branched-chain amino acid aminotransferase: Mpt1_c11520.
(6) New starting compound: 2-Oxobutanoate => (S)-2-Aceto-2-hydroxybutanoate. Pyruvate + 2-Oxobutanoate <=> (S)-2-Aceto-2-hydroxybutanoate + CO2 (R08648, EC 2.2.1.6). Catalysed by acetolactate synthase I/II/III large subunit: iolD; acetolactate synthase I/III small subunit: Mpt1_c11510.
(7) (S)-2-Aceto-2-hydroxybutanoate <=> (R)-3-Hydroxy-3-methyl-2-oxopentanoate (R05069, EC 1.1.1.86). Catalysed by ketol-acid reductoisomerase: ilvC.
(8) (R)-3-Hydroxy-3-methyl-2-oxopentanoate => (R)-2,3-Dihydroxy-3-methylpentanoate. (R)-2,3-Dihydroxy-3-methylpentanoate + NADP+ <=> (R)-3-Hydroxy-3-methyl-2-oxopentanoate + NADPH + H+ (R05068, EC 1.1.1.86). Catalysed by ketol-acid reductoisomerase: ilvC.
(9) (R)-2,3-Dihydroxy-3-methylpentanoate => (S)-3-Methyl-2-oxopentanoic acid. (R)-2,3-Dihydroxy-3-methylpentanoate <=> (S)-3-Methyl-2-oxopentanoic acid + H2O (R05070, EC 4.2.1.9). Catalysed by dihydroxy-acid dehydratase: ilvD.
(10) (S)-3-Methyl-2-oxopentanoic acid <=> L-Isoleucine. L-Isoleucine + 2-Oxoglutarate <=> (S)-3-Methyl-2-oxopentanoic acid + L-Glutamate (R02199, EC 2.6.1.42). Catalysed by branched-chain amino acid aminotransferase: Mpt1_c11520.

[Ornithine biosynthesis, glutamate => ornithine (module M00028, complete in this genome)]
(1) L-Glutamate => N-Acetyl-L-glutamate. Acetyl-CoA + L-Glutamate <=> CoA + N-Acetyl-L-glutamate (R00259, EC 2.3.1.1). Catalysed by glutamate N-acetyltransferase / amino-acid N-acetyltransferase: argJ (Mpt1_c03210).
(2) N-Acetyl-L-glutamate => N-Acetyl-L-glutamate 5-phosphate. ATP + N-Acetyl-L-glutamate <=> ADP + N-Acetyl-L-glutamate 5-phosphate (R02649, EC 2.7.2.8). Catalysed by acetylglutamate kinase: argB (Mpt1_c03220).
(3) N-Acetyl-L-glutamate 5-phosphate => N-Acetyl-L-glutamate 5-semialdehyde. N-Acetyl-L-glutamate 5-semialdehyde + Orthophosphate + NADP+ <=> N-Acetyl-L-glutamate 5-phosphate + NADPH + H+ (R03443, EC 1.2.1.38). Catalysed by N-acetyl-gamma-glutamyl-phosphate reductase: Mpt1_c03200.
(4) N-Acetyl-L-glutamate 5-semialdehyde => N-Acetylornithine. N-Acetylornithine + 2-Oxoglutarate <=> N-Acetyl-L-glutamate 5-semialdehyde + L-Glutamate (R02283, EC 2.6.1.11). Catalysed by acetylornithine/N-succinyldiaminopimelate aminotransferase: hemL1 (Mpt1_c03230).
(5) N-Acetylornithine => L-Ornithine. N-Acetylornithine + L-Glutamate <=> L-Ornithine + N-Acetyl-L-glutamate (R02282, EC 2.3.1.35). Catalysed by glutamate N-acetyltransferase / amino-acid N-acetyltransferase: argJ.

[Leucine biosynthesis, 2-oxoisovalerate => 2-oxoisocaproate (module M00432, complete in this genome)]
(1) 3-Methyl-2-oxobutanoic acid + Acetyl-CoA => alpha-Isopropylmalate. alpha-Isopropylmalate + CoA <=> Acetyl-CoA + 3-Methyl-2-oxobutanoic acid + H2O (R01213, EC 2.3.3.13). Catalysed by 2-isopropylmalate synthase: leuA1 (Mpt1_c02690), leuA2 (Mpt1_c08150).
(2) alpha-Isopropylmalate => (2R,3S)-3-Isopropylmalate. alpha-Isopropylmalate <=> 2-Isopropylmaleate + H2O (R03968, EC 4.2.1.33). Catalysed by 3-isopropylmalate/(R)-2-methylmalate dehydratase large subunit: leuC1 (Mpt1_c02680); 3-isopropylmalate/(R)-2-methylmalate dehydratase small subunit: leuD (Mpt1_c02670). Then: (2R,3S)-3-Isopropylmalate <=> 2-Isopropylmaleate + H2O (R04001, EC 4.2.1.33). Catalysed by 3-isopropylmalate/(R)-2-methylmalate dehydratase large subunit: leuC1; 3-isopropylmalate/(R)-2-methylmalate dehydratase small subunit: leuD.
(3) (2R,3S)-3-Isopropylmalate => 4-Methyl-2-oxopentanoate. (2R,3S)-3-Isopropylmalate + NAD+ <=> (2S)-2-Isopropyl-3-oxosuccinate + NADH + H+ (R04426, EC 1.1.1.85). Catalysed by 3-isopropylmalate dehydrogenase: aksF1 (Mpt1_c02660). Then: 4-Methyl-2-oxopentanoate + CO2 <=> (2S)-2-Isopropyl-3-oxosuccinate (R01652). Non-enzymatic.

[Citrate cycle, first carbon oxidation, oxaloacetate => 2-oxoglutarate (module M00010, partly present)]
(1) Oxaloacetate + Acetyl-CoA => Citrate. Reaction R00351. No gene is listed for this step.
(2) Citrate => Isocitrate. Citrate <=> cis-Aconitate + H2O (R01325, EC 4.2.1.3). Catalysed by aconitate hydratase A / 2-methylisocitrate dehydratase: Mpt1_c02920. Then: Isocitrate <=> cis-Aconitate + H2O (R01900, EC 4.2.1.3). Catalysed by aconitate hydratase A / 2-methylisocitrate dehydratase: Mpt1_c02920. Alternatively: Citrate <=> Isocitrate (R01324, EC 4.2.1.3). Catalysed by aconitate hydratase A / 2-methylisocitrate dehydratase: Mpt1_c02920.
(3) Isocitrate => 2-Oxoglutarate. Isocitrate + NAD+ <=> 2-Oxoglutarate + CO2 + NADH + H+ (R00709, EC 1.1.1.41). Catalysed by isocitrate dehydrogenase (NAD+): Mpt1_c03040.

[Isoleucine biosynthesis, pyruvate => 2-oxobutanoate (module M00535, partly present)]
(1) Pyruvate => (R)-2-Methylmalate. Reaction R07399. No gene is listed for this step.
(2) (R)-2-Methylmalate => 2-Methylmaleate. (R)-2-Methylmalate <=> 2-Methylmaleate + H2O (R03896, EC 4.2.1.35). Catalysed by 3-isopropylmalate/(R)-2-methylmalate dehydratase large subunit: leuC1; 3-isopropylmalate/(R)-2-methylmalate dehydratase small subunit: leuD.
(3) 2-Methylmaleate => D-erythro-3-Methylmalate. 2-Methylmaleate + H2O <=> D-erythro-3-Methylmalate (R03898, EC 4.2.1.35). Catalysed by 3-isopropylmalate/(R)-2-methylmalate dehydratase large subunit: leuC1; 3-isopropylmalate/(R)-2-methylmalate dehydratase small subunit: leuD.
(4) D-erythro-3-Methylmalate => 2-Oxobutanoate. 2-Oxobutanoate + CO2 + NADH + H+ <=> D-erythro-3-Methylmalate + NAD+ (R00994, EC 1.1.1.85). Catalysed by 3-isopropylmalate dehydrogenase: aksF1.

[Further reactions]
L-Aspartate => 4-Phospho-L-aspartate. ATP + L-Aspartate <=> ADP + 4-Phospho-L-aspartate (R00480, EC 2.7.2.4). Catalysed by aspartate kinase: Mpt1_c00850.
4-Phospho-L-aspartate => L-Aspartate 4-semialdehyde. L-Aspartate 4-semialdehyde + Orthophosphate + NADP+ <=> 4-Phospho-L-aspartate + NADPH + H+ (R02291, EC 1.2.1.11). Catalysed by aspartate-semialdehyde dehydrogenase: asd1 (Mpt1_c02440).
Links 2-Oxoglutarate + L-Phenylalanine and L-Glutamate + Phenylpyruvate. L-Phenylalanine + 2-Oxoglutarate <=> Phenylpyruvate + L-Glutamate (R00694, EC 2.6.1.1). Catalysed by aspartate aminotransferase: aspC1 (Mpt1_c01680), Mpt1_c13100.
Links 2-Oxoglutarate + L-Tyrosine and L-Glutamate + 3-(4-Hydroxyphenyl)pyruvate. L-Tyrosine + 2-Oxoglutarate <=> 3-(4-Hydroxyphenyl)pyruvate + L-Glutamate (R00734, EC 2.6.1.1). Catalysed by aspartate aminotransferase: aspC1, Mpt1_c13100.
Pyruvate => Acetyl-CoA. 2 Reduced ferredoxin + Acetyl-CoA + CO2 + 2 H+ <=> 2 Oxidized ferredoxin + Pyruvate + CoA (R01196, EC 1.2.7.1). Catalysed by pyruvate ferredoxin oxidoreductase alpha subunit: porA (Mpt1_c07640); pyruvate ferredoxin oxidoreductase beta subunit: porB (Mpt1_c07630); pyruvate ferredoxin oxidoreductase delta subunit: porD (Mpt1_c07650); pyruvate ferredoxin oxidoreductase gamma subunit: porG (Mpt1_c07660).
3-Methyl-2-oxobutanoic acid => 2-Methylpropanoyl-CoA. 3-Methyl-2-oxobutanoic acid + CoA + 2 Oxidized ferredoxin <=> 2-Methylpropanoyl-CoA + CO2 + 2 Reduced ferredoxin + H+ (R07160, EC 1.2.7.7). Catalysed by 2-oxoisovalerate ferredoxin oxidoreductase alpha subunit: vorB (Mpt1_c05550); 2-oxoisovalerate ferredoxin oxidoreductase beta subunit: vorA (Mpt1_c05540).
2-Oxobutanoate => Propanoyl-CoA. 2 Oxidized ferredoxin + 2-Oxobutanoate + CoA <=> 2 Reduced ferredoxin + Propanoyl-CoA + CO2 + 2 H+ (R01199, EC 1.2.7.1). Catalysed by pyruvate ferredoxin oxidoreductase alpha subunit: porA; pyruvate ferredoxin oxidoreductase beta subunit: porB; pyruvate ferredoxin oxidoreductase delta subunit: porD; pyruvate ferredoxin oxidoreductase gamma subunit: porG.
2-Oxobutanoate <=> (S)-2-Aminobutanoate. (S)-2-Aminobutanoate + 2-Oxoglutarate <=> 2-Oxobutanoate + L-Glutamate (R10991, EC 2.6.1.42). Catalysed by branched-chain amino acid aminotransferase: Mpt1_c11520.
(S)-3-Methyl-2-oxopentanoic acid => (S)-2-Methylbutanoyl-CoA. (S)-3-Methyl-2-oxopentanoic acid + CoA + 2 Oxidized ferredoxin <=> (S)-2-Methylbutanoyl-CoA + CO2 + 2 Reduced ferredoxin + H+ (R08567, EC 1.2.7.7). Catalysed by 2-oxoisovalerate ferredoxin oxidoreductase alpha subunit: vorB; 2-oxoisovalerate ferredoxin oxidoreductase beta subunit: vorA.
Oxaloacetate <=> L-Aspartate. L-Aspartate + 2-Oxoglutarate <=> Oxaloacetate + L-Glutamate (R00355, EC 2.6.1.1). Catalysed by aspartate aminotransferase: aspC1, Mpt1_c13100.
alpha-Isopropylmalate => (2R,3S)-3-Isopropylmalate. (2R,3S)-3-Isopropylmalate <=> alpha-Isopropylmalate (R10170, EC 4.2.1.33). Catalysed by 3-isopropylmalate/(R)-2-methylmalate dehydratase large subunit: leuC1; 3-isopropylmalate/(R)-2-methylmalate dehydratase small subunit: leuD.
(2R,3S)-3-Isopropylmalate => 4-Methyl-2-oxopentanoate. (2R,3S)-3-Isopropylmalate + NAD+ <=> 4-Methyl-2-oxopentanoate + CO2 + NADH + H+ (R10052, EC 1.1.1.85). Catalysed by 3-isopropylmalate dehydrogenase: aksF1.
4-Methyl-2-oxopentanoate <=> L-Leucine. L-Leucine + 2-Oxoglutarate <=> 4-Methyl-2-oxopentanoate + L-Glutamate (R01090, EC 2.6.1.42). Catalysed by branched-chain amino acid aminotransferase: Mpt1_c11520.
4-Methyl-2-oxopentanoate => 3-Methylbutanoyl-CoA. 4-Methyl-2-oxopentanoate + CoA + 2 Oxidized ferredoxin <=> 3-Methylbutanoyl-CoA + CO2 + 2 Reduced ferredoxin + H+ (R08566, EC 1.2.7.7). Catalysed by 2-oxoisovalerate ferredoxin oxidoreductase alpha subunit: vorB; 2-oxoisovalerate ferredoxin oxidoreductase beta subunit: vorA.
2-(2'-Methylthio)ethylmalic acid <=> 3-(2'-Methylthio)ethylmalic acid (R08620, EC 4.2.1.170). Catalysed by 3-isopropylmalate/(R)-2-methylmalate dehydratase large subunit: leuC1.
Links 2-Oxo-5-methylthiopentanoic acid and Homomethionine. 2-Oxo-5-methylthiopentanoic acid + L-Amino acid <=> Homomethionine + 2-Oxo acid (R08622, EC 2.6.1.-). Catalysed by branched-chain amino acid aminotransferase: Mpt1_c11520.
2-(3'-Methylthio)propylmalic acid <=> 3-(3'-Methylthio)propylmalic acid (R08624, EC 4.2.1.170). Catalysed by 3-isopropylmalate/(R)-2-methylmalate dehydratase large subunit: leuC1.
Links 2-Oxo-6-methylthiohexanoic acid and Dihomomethionine. 2-Oxo-6-methylthiohexanoic acid + L-Amino acid <=> Dihomomethionine + 2-Oxo acid (R08626, EC 2.6.1.-). Catalysed by branched-chain amino acid aminotransferase: Mpt1_c11520.
2-(4'-Methylthio)butylmalic acid <=> 3-(4'-Methylthio)butylmalic acid (R08628, EC 4.2.1.170). Catalysed by 3-isopropylmalate/(R)-2-methylmalate dehydratase large subunit: leuC1.
2-(5'-Methylthio)pentylmalic acid <=> 3-(5'-Methylthio)pentylmalic acid (R08634, EC 4.2.1.170). Catalysed by 3-isopropylmalate/(R)-2-methylmalate dehydratase large subunit: leuC1.
2-(6'-Methylthio)hexylmalic acid <=> 3-(6'-Methylthio)hexylmalic acid (R08641, EC 4.2.1.170). Catalysed by 3-isopropylmalate/(R)-2-methylmalate dehydratase large subunit: leuC1.
2-(7'-Methylthio)heptylmalic acid <=> 3-(7'-Methylthio)heptylmalic acid (R08645, EC 4.2.1.170). Catalysed by 3-isopropylmalate/(R)-2-methylmalate dehydratase large subunit: leuC1.

[Modules complete in this genome]
Valine/isoleucine biosynthesis, pyruvate => valine / 2-oxobutanoate => isoleucine (M00019)
Ornithine biosynthesis, glutamate => ornithine (M00028)
Leucine biosynthesis, 2-oxoisovalerate => 2-oxoisocaproate (M00432)
Pyruvate oxidation, pyruvate => acetyl-CoA (M00307)

[Related pathways]
Citrate cycle (TCA cycle); Arginine biosynthesis; Alanine, aspartate and glutamate metabolism; Glycine, serine and threonine metabolism; Cysteine and methionine metabolism; Valine, leucine and isoleucine biosynthesis; Lysine biosynthesis; Pyruvate metabolism; Propanoate metabolism; Methane metabolism
